Membrane bioenergetics in an organism or community that the file does not name
Subsystem of L_rhamnosus_GG (BioSystemsUM/lab_models), a genome-scale metabolic model of an organism or community that the file does not name. It holds 3 reactions and 13 genes.
The model file names no subsystems; reactions are grouped by the subsystem or pathway that their identifiers have in BiGG, VMH, KEGG or MetaCyc, so a group may be only a fragment of its pathway.

reaction | equation | compartment | EC | gene rule | PMID
L lactate dehydrogenase  2 Hydroxybutanoic acid | 2 Hydroxybutyrate + Nicotinamide adenine dinucleotide <=> 2-Oxobutanoate + H+ + Nicotinamide adenine dinucleotide - reduced | cytoplasm | 1.1.1.27 | LG02523 or LG00606 or LG02811 or LG02591 or LG02272 | -
2 H+ (cytop) + 0.5 O2 + 1 Menaquinol 7 => 1 H2O + 2 H+ (extr) + Menaquinone 7 | 2 H+ [cytoplasm] + Menaquinol 7 [cytoplasm] + 0.5 O2 [cytoplasm] => H2O [cytoplasm] + 2 H+ [extracellular] + Menaquinone 7 [cytoplasm] | several | - | (LG00016 and LG00017 and LG02205 and LG02206) or (LG02207 and LG02208 and LG02205 and LG02206) | -
NADH dehydrogenase Menaquinone 7 no proton | H+ + Menaquinone 7 + Nicotinamide adenine dinucleotide - reduced => Menaquinol 7 + Nicotinamide adenine dinucleotide | cytoplasm | - | LG02308 or LG02547 | -

Genes: LG02523, LG00606, LG02811, LG02591, LG02272, LG00016, LG00017, LG02205, LG02206, LG02207, LG02208, LG02308, LG02547